One subsystem of L_lactis_NZ9000 (DriesClose/Validation-PaRMMoSaHN), a genome-scale metabolic model of an organism or community that the file does not name: 9 reactions and 2 genes.

1. quinone reductase, EC 7.1.1.2, 1.6.5.3
   H+ + NADH + Menaquinone 7 => NAD + mql7  (cytosol)
   Genes: KDHFCO_00385 or KDHFCO_01890

2. NADH:quinone oxidoreductase, EC 1.6.5.2
   H+ + NADH + Chinone => NAD + Quinol  (cytosol)
   Genes: KDHFCO_00385

3. quinone reductase, EC 7.1.1.2, 1.6.5.3
   H+ + NADH + 2-Demethylmenaquinone 8 => NAD + 2-Demethylmenaquinol 8  (cytosol)
   Genes: KDHFCO_00385 or KDHFCO_01890

4. quinone reductase, EC 1.6.5.2
   H+ + NADPH + Ubiquinone-8 => NADP + Ubiquinol-8  (cytosol)
   Genes: KDHFCO_00385

5. quinone reductase, EC 1.6.5.2
   H+ + NADPH + 2-Demethylmenaquinone 8 => NADP + 2-Demethylmenaquinol 8  (cytosol)
   Genes: KDHFCO_00385

6. quinone reductase, EC 1.6.5.2
   H+ + NADPH + Menaquinone6 => NADP + Menaquinol6  (cytosol)
   Genes: KDHFCO_00385

7. quinone reductase, EC 1.6.5.2
   H+ + NADPH + 2-demethylmenaquinone-6 => NADP + 2-[(2E,6E,10E,14E,18E)-3,7,11,15,19,23-hexamethyltetracosa-2,6,10,14,18,22-hexaen-1-yl]naphthalene-1,4-diol  (cytosol)
   Genes: KDHFCO_00385

8. quinone reductase, EC 1.6.5.2
   H+ + NADH + 2-demethylmenaquinone-6 => NAD + 2-[(2E,6E,10E,14E,18E)-3,7,11,15,19,23-hexamethyltetracosa-2,6,10,14,18,22-hexaen-1-yl]naphthalene-1,4-diol  (cytosol)
   Genes: KDHFCO_00385

9. quinone reductase, EC 1.6.5.2
   H+ + NADH + Menaquinone6 => NAD + Menaquinol6  (cytosol)
   Genes: KDHFCO_00385

Genes: KDHFCO_00385, KDHFCO_01890

Subsystem: MQL6-NADH-OXIDO